Cardiolipin Biosynthesis CL(18:1(11Z)/16:0/22:5(7Z,10Z,13Z,16Z,19Z)/18:1(9Z)) (SMP0028451, PW029328)

Organism: Homo sapiens
Category: Metabolite Pathway / Metabolic

Summary:
Cardiolipin (CL) is an important component of the inner mitochondrial membrane where it constitutes about 20% of the total lipid composition. It is essential for the optimal function of numerous enzymes that are involved in mitochondrial energy metabolism. (Wikipedia) Cardiolipin biosynthesis occurs mainly in the mitochondria, but there also exists an alternative synthesis route for CDP-diacylglycerol that takes place in the endoplasmic reticulum. This second route may supplement this pathway. All membrane-localized enzymes are coloured dark green in the image. First, dihydroxyacetone phosphate (or glycerone phosphate) from glycolysis is used by the cytosolic enzyme glycerol-3-phosphate dehydrogenase [NAD(+)] to synthesize sn-glycerol 3-phosphate. Second, the mitochondrial outer membrane enzyme glycerol-3-phosphate acyltransferase esterifies an acyl-group to the sn-1 position of sn-glycerol 3-phosphate to form 1-acyl-sn-glycerol 3-phosphate (lysophosphatidic acid or LPA). Third, the enzyme 1-acyl-sn-glycerol-3-phosphate acyltransferase converts LPA into phosphatidic acid (PA or 1,2-diacyl-sn-glycerol 3-phosphate) by esterifying an acyl-group to the sn-2 position of the glycerol backbone. PA is then transferred to the inner mitochondrial membrane to continue cardiolipin synthesis. Fourth, magnesium-dependent phosphatidate cytidylyltransferase catalyzes the conversion of PA into CDP-diacylglycerol. Fifth, CDP-diacylglycerol--glycerol-3-phosphate 3-phosphatidyltransferase synthesizes phosphatidylglycerophosphate (PGP). Sixth, phosphatidylglycerophosphatase and protein-tyrosine phosphatase dephosphorylates PGP to form phosphatidylglycerol (PG). Last, cardiolipin synthase catalyzes the synthesis of cardiolipin by transferring a phosphatidyl group from a second CDP-diacylglycerol to PG. It requires a divalent metal cation cofactor.

Reactions:
1. NADH + Dihydroxyacetone phosphate + Hydrogen Ion => NAD + Glycerol 3-phosphate; enzyme: Glycerol-3-phosphate dehydrogenase [NAD(+)], cytoplasmic (GPD1)
2. Glycerol 3-phosphate + cis-Vaccenoyl-CoA => Coenzyme A + LPA(18:1(11Z)/0:0); enzyme: Glycerol-3-phosphate acyltransferase 1, mitochondrial (GPAM)
3. Palmityl-CoA + LPA(18:1(11Z)/0:0) => Coenzyme A + PA(18:1(11Z)/16:0); enzyme: 1-acyl-sn-glycerol-3-phosphate acyltransferase epsilon (AGPAT5)
4. Cytidine triphosphate + PA(18:1(11Z)/16:0) => CDP-DG(18:1(11Z)/16:0) + Pyrophosphate; enzyme: Phosphatidate cytidylyltransferase 2 (CDS2); EC 2.7.7.41
5. CDP-DG(18:1(11Z)/16:0) + Glycerol 3-phosphate => Cytidine monophosphate + PGP(18:1(11Z)/16:0); enzyme: CDP-diacylglycerol--glycerol-3-phosphate 3-phosphatidyltransferase, mitochondrial (PGS1); EC 2.7.8.5
6. Water + PGP(18:1(11Z)/16:0) => PG(18:1(11Z)/16:0) + Phosphate; enzyme: Phosphatidylglycerophosphatase and protein-tyrosine phosphatase 1 (PTPMT1)
7. PG(18:1(11Z)/16:0) + CDP-DG(22:5(7Z,10Z,13Z,16Z,19Z)/18:1(9Z)) => Cytidine monophosphate + CL(18:1(11Z)/16:0/22:5(7Z,10Z,13Z,16Z,19Z)/18:1(9Z)); enzyme: Cardiolipin synthase (CRLS1)

Linked pathways:
Glycolysis via Dihydroxyacetone phosphate

Proteins:
Phosphatidate cytidylyltransferase 2 (CDS2, O95674); Cardiolipin synthase (CRLS1, Q9UJA2); CDP-diacylglycerol--glycerol-3-phosphate 3-phosphatidyltransferase, mitochondrial (PGS1, Q32NB8); Glycerol-3-phosphate acyltransferase 1, mitochondrial (GPAM, Q9HCL2); Glycerol-3-phosphate dehydrogenase [NAD(+)], cytoplasmic (GPD1, P21695); Phosphatidylglycerophosphatase and protein-tyrosine phosphatase 1 (PTPMT1, Q8WUK0); 1-acyl-sn-glycerol-3-phosphate acyltransferase epsilon (AGPAT5, Q9NUQ2)

Metabolites:
CDP-DG(18:1(11Z)/16:0); CDP-DG(22:5(7Z,10Z,13Z,16Z,19Z)/18:1(9Z)); CL(18:1(11Z)/16:0/22:5(7Z,10Z,13Z,16Z,19Z)/18:1(9Z)); Coenzyme A; Cytidine monophosphate; Cytidine triphosphate; Dihydroxyacetone phosphate; Glycerol 3-phosphate; Hydrogen Ion; LPA(18:1(11Z)/0:0); NAD; NADH; PA(18:1(11Z)/16:0); PG(18:1(11Z)/16:0); PGP(18:1(11Z)/16:0); Palmityl-CoA; Phosphate; Pyrophosphate; Water; cis-Vaccenoyl-CoA

References:
PMID 16678169, PMID 21173190, PMID 22409430, PMID 18238778, PMID 16460752, PMID 24549054, PMID 7772607, PMID 14702039, PMID 17974005